Glycolysis/gluconeogenesis in Dyadobacter beijingensis DSM 21582
Subsystem of AGORA 1.03 Dyadobacter beijingensis DSM 21582, a genome-scale metabolic model of Dyadobacter beijingensis DSM 21582. It holds 30 reactions and 41 genes.

1. 6-phospho-beta-glucosidase, EC 3.2.1.86
   Water + Salicin 6-phosphate → 2-(Hydroxymethyl)phenol + D-Glucose 6-phosphate  (cytosol)

2. alpha-D-Glucose 6-phosphate ketol-isomerase, EC 5.1.3.15, 5.3.1.9
   D-Glucose 6-phosphate ⇌ beta-D-glucose 6-phosphate  (cytosol)
   Genes: g.29596.CDS.3370

3. beta-D-Glucose 6-phosphate ketol-isomerase, EC 5.3.1.9
   beta-D-glucose 6-phosphate ⇌ D-Fructose 6-phosphate  (cytosol)
   Genes: g.29596.CDS.3370

4. Phosphofructokinase, EC 2.7.1.11
   ATP + D-Fructose 6-phosphate → ADP + D-Fructose 1,6-bisphosphate + proton  (cytosol)
   Genes: 1121482.3.peg.204

5. Fructose-Bisphosphate Aldolase, EC 4.1.2.13
   D-Fructose 1,6-bisphosphate ⇌ Dihydroxyacetone phosphate + Glyceraldehyde 3-phosphate  (cytosol)
   Genes: 1121482.3.peg.4542 or 1121482.3.peg.659

6. Triose-Phosphate Isomerase, EC 5.3.1.1
   Dihydroxyacetone phosphate ⇌ Glyceraldehyde 3-phosphate  (cytosol)
   Genes: 1121482.3.peg.6113

7. Glyceraldehyde-3-Phosphate Dehydrogenase, EC 1.2.1.12, 1.2.1.59
   Glyceraldehyde 3-phosphate + Nicotinamide adenine dinucleotide + hydrogenphosphate ⇌ 3-Phospho-D-glyceroyl phosphate + proton + Nicotinamide adenine dinucleotide - reduced  (cytosol)
   Genes: 1121482.3.peg.3606 or 1121482.3.peg.852

8. Diphosphoglyceromutase, EC 5.4.2.4
   3-Phospho-D-glyceroyl phosphate ⇌ 2,3-bisphosphonato-D-glycerate(5-) + proton  (cytosol)
   Genes: g.29596.CDS.1330

9. D-Glyceraldehyde-3-phosphate:NADP+ oxidoreductase(phosphorylating)
   Glyceraldehyde 3-phosphate + Nicotinamide adenine dinucleotide phosphate + hydrogenphosphate ⇌ 3-Phospho-D-glyceroyl phosphate + proton + Nicotinamide adenine dinucleotide phosphate - reduced  (cytosol)
   Genes: 1121482.3.peg.852

10. Phosphoglycerate Kinase, EC 2.7.2.3
   3-Phospho-D-glycerate + ATP ⇌ 3-Phospho-D-glyceroyl phosphate + ADP  (cytosol)
   Genes: 1121482.3.peg.647

11. Fructose-Bisphosphatase, EC 3.1.3.11
   D-Fructose 1,6-bisphosphate + Water → D-Fructose 6-phosphate + hydrogenphosphate  (cytosol)
   Genes: 1121482.3.peg.1578

12. Glucose-6-Phosphate Isomerase, EC 5.3.1.9
   D-Glucose 6-phosphate ⇌ D-Fructose 6-phosphate  (cytosol)
   Genes: 1121482.3.peg.3398

13. phosphoglucomutase
   beta D-Glucose 1-phosphate ⇌ beta-D-glucose 6-phosphate  (cytosol)
   Genes: (g.29596.CDS.701 or g.29596.CDS.585) or (g.29596.CDS.701 or g.29596.CDS.585)

14. Phosphoglucomutase, EC 5.4.2.2, 5.4.2.5, 5.4.2.8
   D-Glucose 1-phosphate ⇌ D-Glucose 6-phosphate  (cytosol)
   Genes: g.29596.CDS.2132 or (g.29596.CDS.701 or g.29596.CDS.585)

15. alcohol dehydrogenase (ethanol), EC 1.1.1.1, 1.1.1.71
   ethanol + Nicotinamide adenine dinucleotide ⇌ acetaldehyde + proton + Nicotinamide adenine dinucleotide - reduced  (cytosol)
   Genes: (g.29596.CDS.4756 or g.29596.CDS.4374 or g.29596.CDS.4641 or g.29596.CDS.5898) or (g.29596.CDS.4756 or g.29596.CDS.4641 or g.29596.CDS.5898 or g.29596.CDS.4374)

16. Aldehyde Dehydrogenase (Acetaldehyde, NAD), EC 1.2.1.3, 1.2.1.5
   acetaldehyde + Water + Nicotinamide adenine dinucleotide → acetate + 2 proton + Nicotinamide adenine dinucleotide - reduced  (cytosol)
   Genes: g.29596.CDS.2168 or g.29596.CDS.4684

17. Acetyl Coenzyme A Synthetase, EC 6.2.1.1
   acetate + ATP + Coenzyme A → Acetyl-CoA + AMP + Diphosphate  (cytosol)
   Genes: g.29596.CDS.2875

18. pyruvate dehydrogenase (dihydrolipoamide) reversible, EC 2.3.1.12, 2.3.1.168
   S-Acetyldihydrolipoamide + Coenzyme A ⇌ Acetyl-CoA + dihydrolipoamide  (cytosol)
   Genes: g.29596.CDS.4725

19. pyruvate dehydrogenase (dihydrolipoamide dehydrogenase)
   dihydrolipoamide + Nicotinamide adenine dinucleotide → proton + lipoamide + Nicotinamide adenine dinucleotide - reduced  (cytosol)
   Genes: g.29596.CDS.1102 or g.29596.CDS.1102 or g.29596.CDS.1971

20. pyruvate dehydrogenase (lipoamide), EC 1.2.4.1
   proton + lipoamide + pyruvate → S-Acetyldihydrolipoamide + carbon dioxide  (cytosol)

21. Enolase, EC 4.2.1.11
   D-Glycerate 2-phosphate ⇌ Water + Phosphoenolpyruvate  (cytosol)
   Genes: 1121482.3.peg.1846

22. Pyruvate Kinase, EC 2.7.1.40
   ADP + proton + Phosphoenolpyruvate → ATP + pyruvate  (cytosol)
   Genes: g.29596.CDS.5574

23. phosphoenolpyruvate synthase, EC 2.7.9.2
   ATP + Water + pyruvate → AMP + 2 proton + Phosphoenolpyruvate + hydrogenphosphate  (cytosol)
   Genes: g.29596.CDS.3222

24. fructose-1-phosphate kinase, EC 2.7.1.56
   ATP + D-Fructose 1-phosphate → ADP + D-Fructose 1,6-bisphosphate + proton  (cytosol)
   Genes: 1121482.3.peg.2050

25. aldose 1-epimerase (glucose), reversible
   beta D-glucose ⇌ D-glucose  (cytosol)
   Genes: g.29596.CDS.3743 or g.29596.CDS.878

26. Hexokinase (D-Glucose:ATP), EC 2.7.1.1, 2.7.1.2
   ATP + D-glucose → ADP + D-Glucose 6-phosphate + proton  (cytosol)
   Genes: 1121482.3.peg.3766 or 1121482.3.peg.6025

27. ATPD-glucose 6-phosphotransferase
   ATP + beta D-glucose → ADP + beta-D-glucose 6-phosphate + proton  (cytosol)
   Genes: g.29596.CDS.6164 or g.29596.CDS.3234

28. Phosphoenolpyruvate Carboxykinase (GTP)
   GTP + Oxaloacetate → carbon dioxide + GDP + Phosphoenolpyruvate  (cytosol)
   Genes: g.29596.CDS.2423

29. Phosphofructokinase, EC 2.7.1.11, 2.7.1.144, 2.7.1.56
   ATP + D-Tagatose 6-phosphate → ADP + proton + D-Tagatose 1,6-biphosphate  (cytosol)
   Genes: (g.29596.CDS.2614 and g.29596.CDS.2614) or g.29596.CDS.984 or g.29596.CDS.3294 or g.29596.CDS.520

30. Phosphoglycerate Mutase, EC 5.4.2.1, 5.4.2.11, 5.4.2.12
   D-Glycerate 2-phosphate ⇌ 3-Phospho-D-glycerate  (cytosol)
   Genes: 1121482.3.peg.173 or 1121482.3.peg.1848